One subsystem of AGORA2 Escherichia coli DEC6E, a genome-scale metabolic model of Escherichia coli DEC6E, version 2.01: 19 reactions and 13 genes.

1. 8-amino-7-oxononanoate synthase, EC 2.3.1.47
   L-alanine + H+ + Pimeloyl-CoA ⇌ 8-Amino-7-oxononanoate + CO2 + CoA  (cytosol)
   MetaNetX MNXR733

2. adenosylmethionine-8-amino-7-oxononanoate transaminase, EC 2.6.1.62
   8-Amino-7-oxononanoate + S-Adenosyl-L-methionine ⇌ S-Adenosyl-4-methylthio-2-oxobutanoate + 7,8-Diaminononanoate  (cytosol)
   Genes: 868164.3.725.peg
   MetaNetX MNXR700

3. dethiobiotin synthase, EC 6.3.3.3
   ATP + CO2 + 7,8-Diaminononanoate → ADP + Dethiobiotin + 3 H+ + phosphate  (cytosol)
   Genes: 868164.3.1906.peg or 868164.3.729.peg
   MetaNetX MNXR1455

4. Biotin synthase, EC 2.8.1.6
   S-Adenosyl-L-methionine + Dethiobiotin + Sulfur → Biotin + 5-Deoxyadenosine + H+ + L-methionine  (cytosol)
   Genes: 868164.3.726.peg
   MetaNetX MNXR81823

5. Biotin-amide amidohydrolase
   Biotin amide + H2O ⇌ Biotin + Ammonium  (cytosol)
   Genes: WP_001298964.1 or BB92_RS02640

6. Biotin sulfoxide reductase, EC 1.-.-.-
   d-biotin d-sulfoxide + H+ + NADH → Biotin + H2O + NAD+  (cytosol)
   Genes: WP_000013950.1 or BB92_RS04945
   MetaNetX MNXR26767

7. Biotin sulfoxide reductase, EC 1.-.-.-
   d-biotin d-sulfoxide + H+ + NADPH → Biotin + H2O + NADP+  (cytosol)
   Genes: BB92_RS04945 or WP_000013950.1
   MetaNetX MNXR26768

8. biotin-carboxyl-carrier-protein:carbon-dioxide ligase (ADP-forming)
   Holocarboxylase (biotin covalent bound to Lys residue of apoC) + ATP + Bicarbonate → ADP + Carboxybiotin-carboxyl-carrier protein + H+ + phosphate  (cytosol)
   Genes: (unknown gene and BB92_RS06315 and BB92_RS06310 and BB92_RS02540) or WP_000815524.1

9. Biotinidase (Biotin), EC 3.5.1.12
   Biocytin + H2O → Biotin + L-lysine  (cytosol)
   Genes: BB92_RS02640 or WP_001298964.1
   MetaNetX MNXR96331

10. Malonyl-CoA methyltransferase BioC, EC 2.1.1.197
   S-Adenosyl-L-methionine + Malonyl-CoA → S-Adenosyl-L-homocysteine + Malonyl-CoA methyl ester  (cytosol)

11. Malonyl-CoA condensation catalyzed by FabH
   H+ + Malonyl-[acyl-carrier protein] + Malonyl-CoA methyl ester → 3-ketoglutaryl-ACP methyl ester + CO2 + CoA  (cytosol)

12. 3-ketoacyl-ACP-reductase (FabG)
   3-ketoglutaryl-ACP methyl ester + H+ + NADPH → 3-hydroxyglutaryl-ACP methyl ester + NADP+  (cytosol)

13. 3-hydroxyacyl-ACP-dehydratase (FabZ)
   3-hydroxyglutaryl-ACP methyl ester → Enoylglutaryl-ACP methyl ester + H2O  (cytosol)

14. Enoyl-ACP-reductase (FabI)
   Enoylglutaryl-ACP methyl ester + H+ + NADPH → Glutaryl-ACP methyl ester + NADP+  (cytosol)

15. Glutaryl-ACP condensation catalyzed by FabB or FabF
   Glutaryl-ACP methyl ester + H+ + Malonyl-[acyl-carrier protein] → 3-ketopimeloyl-ACP methyl ester + acyl carrier protein + CO2  (cytosol)

16. 3-ketoacyl-ACP-reductase (FabG)
   3-ketopimeloyl-ACP methyl ester + H+ + NADPH → 3-hydroxypimeloyl-ACP methyl ester + NADP+  (cytosol)

17. 3-hydroxyacyl-ACP-dehydratase (FabZ)
   3-hydroxypimeloyl-ACP methyl ester → Enoylpimeloyl-ACP methyl ester + H2O  (cytosol)

18. Enoyl-ACP-reductase (FabI)
   Enoylpimeloyl-ACP methyl ester + H+ + NADPH → NADP+ + Pimeloyl-ACP methyl ester  (cytosol)

19. Cleavage of ester from pimeloyl-ACP methyl ester (BioH), EC 3.1.1.85
   H2O + Pimeloyl-ACP methyl ester → H+ + methanol + Pimeloyl-ACP  (cytosol)
   Genes: 868164.3.3898_4.peg

Subsystem: Biotin metabolism